One subsystem of 226185.9 (emmamglass/PATHGENN), a genome-scale metabolic model of Enterococcus faecalis V583: 15 reactions and 22 genes.
The model file names no subsystems; reactions are grouped by the subsystem or pathway that their identifiers have in BiGG, VMH, KEGG or MetaCyc, so a group may be only a fragment of its pathway.
The model names genes by KEGG entries, such as efa:EF2372. These are probably homologs, not this organism's own genes.

- L-Asparagine + 2-Oxo acid <=> 2-Oxosuccinamate + L-Amino acid in the cytosol. L-Asparagine:2-oxo-acid aminotransferase (EC 2.6.1.14), encoded by efa:EF2372.
- H2O + 2-Oxosuccinamate <=> NH3 + Oxaloacetate in the cytosol. 2-Oxosuccinamate amidohydrolase (EC 3.5.1.-, 3.5.1.3), encoded by cthm:CFE_0449.
- 2-Oxoglutarate + L-Aspartate <=> L-Glutamate + Oxaloacetate in the cytosol. 2-oxoglutarate-glutamate aminotransferase (EC 2.6.1.1), encoded by pfu:PF0522.
- L-Glutamate + ATP + NH3 => L-Glutamine + ADP + Phosphate + H+ in the cytosol. Glutamate-Ammonia Ligase (EC 6.3.1.2), encoded by efa:EF2159.
- D-fructose-6-phosphate + L-Glutamine <=> D-Glucosamine phosphate + L-Glutamate in the cytosol. Glucosamine--Fructose-6-Phosphate Aminotransferase (Isomerizing) (EC 2.6.1.16), encoded by lfb:C1X05_09295 or efa:EF2151 or cep:Cri9333_0264 or eda:GWR55_17060.
- H2O + NADP + L-Glutamate <=> NADPH + NH3 + 2-Oxoglutarate + H+ in the cytosol. Glutamate Dehydrogenase 2 (EC 1.4.1.3, 1.4.1.4), encoded by efa:EF1415 or efa:EF2560 or dtn:DTL3_1652.
- 2-Oxoglutarate + L-Alanine <=> Pyruvate + L-Glutamate in the cytosol. ALT (EC 2.6.1.2), encoded by efa:EF1314 or bpsc:BBPC_0939.
- L-Alanine + Glyoxalate <=> Pyruvate + Glycine in the cytosol. Alanine--Glyoxylate Aminotransferase (EC 2.6.1.44), encoded by tfr:BR63_07000.
- L-Glutamate + H+ => GABA + CO2 in the cytosol. GLUDC (EC 4.1.1.15), encoded by dalk:DSCA_19510.
- NADP + 2 L-Glutamate <=> NADPH + 2-Oxoglutarate + L-Glutamine + H+ in the cytosol. GOGAT (EC 1.4.1.13), encoded by efa:EF2560 or dtn:DTL3_1652.
- 2-Oxoglutaramate + H2O <=> NH3 + 2-Oxoglutarate in the cytosol. 2-Oxoglutaramate amidohydrolase (EC 3.5.1.-, 3.5.1.111, 3.5.1.3), encoded by cthm:CFE_0449.
- H2O + L-Glutamine => NH3 + L-Glutamate in the cytosol. GLUN (EC 3.5.1.2, 3.5.1.38, 6.3.5.4), encoded by haxi:HAALTHF_04080n or efa:EF1716 or efa:EF1717.
- 1-Pyrroline-5-carboxylate + 2 H2O + NAD <=> NADH + L-Glutamate + H+ in the cytosol. (S)-1-Pyrroline-5-Carboxylate:Nad+ Oxidoreductase (EC 1.5.1.12), no gene assigned.
- H2O + L-Asparagine => NH3 + L-Aspartate in the cytosol. ASNN (EC 3.5.1.1, 3.5.1.38), encoded by lec:LGMK_02530 or efa:EF1163 or tac:Ta0338.
- L-Aspartate + H+ => CO2 + L-Alanine in the cytosol. L-Aspartate 4-Carboxy-Lyase (L-Alanine-Forming) (EC 4.1.1.12), encoded by efa:EF1037.

Genes: efa:EF2159, lfb:C1X05_09295, efa:EF2151, cep:Cri9333_0264, eda:GWR55_17060, efa:EF2372, lec:LGMK_02530, efa:EF1163, tac:Ta0338, tfr:BR63_07000, efa:EF1415, efa:EF2560, dtn:DTL3_1652, dalk:DSCA_19510, efa:EF1037, haxi:HAALTHF_04080n, efa:EF1716, efa:EF1717, efa:EF1314, bpsc:BBPC_0939, pfu:PF0522, cthm:CFE_0449

Subsystem: Alanine, aspartate and glutamate metabolism